# Cardiolipin Biosynthesis CL(14:0/i-16:0/i-17:0/24:0) (SMP0203741)

Organism: Homo sapiens
Category: Metabolic

## Description
Cardiolipin (CL) is an important component of the inner mitochondrial membrane where it constitutes about 20% of the total lipid composition. It is essential for the optimal function of numerous enzymes that are involved in mitochondrial energy metabolism (Wikipedia). Cardiolipin biosynthesis occurs mainly in the mitochondria, but there also exists an alternative synthesis route for CDP-diacylglycerol that takes place in the endoplasmic reticulum. This second route may supplement this pathway. All membrane-localized enzymes are coloured dark green in the image. First, dihydroxyacetone phosphate (or glycerone phosphate) from glycolysis is used by the cytosolic enzyme glycerol-3-phosphate dehydrogenase [NAD(+)] to synthesize sn-glycerol 3-phosphate. Second, the mitochondrial outer membrane enzyme glycerol-3-phosphate acyltransferase esterifies an acyl-group to the sn-1 position of sn-glycerol 3-phosphate to form 1-acyl-sn-glycerol 3-phosphate (lysophosphatidic acid or LPA). Third, the enzyme 1-acyl-sn-glycerol-3-phosphate acyltransferase converts LPA into phosphatidic acid (PA or 1,2-diacyl-sn-glycerol 3-phosphate) by esterifying an acyl-group to the sn-2 position of the glycerol backbone. PA is then transferred to the inner mitochondrial membrane to continue cardiolipin synthesis. Fourth, magnesium-dependent phosphatidate cytidylyltransferase catalyzes the conversion of PA into CDP-diacylglycerol. Fifth, CDP-diacylglycerol--glycerol-3-phosphate 3-phosphatidyltransferase synthesizes phosphatidylglycerophosphate (PGP). Sixth, phosphatidylglycerophosphatase and protein-tyrosine phosphatase dephosphorylates PGP to form phosphatidylglycerol (PG). Last, cardiolipin synthase catalyzes the synthesis of cardiolipin by transferring a phosphatidyl group from a second CDP-diacylglycerol to PG. It requires a divalent metal cation cofactor.

## References
PMID 16678169, PMID 21173190, PMID 22409430, PMID 16460752, PMID 24549054, PMID 7772607, PMID 14702039, PMID 17974005